One subsystem of AGORA2 Streptococcus pneumoniae GA19077, a genome-scale metabolic model of Streptococcus pneumoniae GA19077, version 2.01: 5 reactions and 3 genes.

1. Alanyl Aminopeptidase (Cys-Gly), EC 3.4.11.1, 3.4.11.2, 3.4.11.23, 3.4.13.-, 3.4.13.18
   L-cysteinylglycine + H2O -> L-cysteine + Glycine  (cytosol)
   Genes: SPAR56_RS11755 or SPAR56_RS05185
   Rhea 28786; KEGG R00899; MetaNetX MNXR95828

2. Gamma-Glutamylcysteine Synthetase, EC 6.3.2.2
   ATP + L-cysteine + L-glutamate -> ADP + gamma-L-Glutamyl-L-cysteine + H+ + phosphate  (cytosol)
   Rhea 13288; KEGG R00894; MetaNetX MNXR100074

3. Glutathione Synthetase, EC 6.3.2.3
   ATP + gamma-L-Glutamyl-L-cysteine + Glycine -> ADP + Reduced glutathione + H+ + phosphate  (cytosol)
   Rhea 13560; KEGG R00497; MetaNetX MNXR100450

4. glutathione disulfide reductase, EC 1.8.1.7
   2 Reduced glutathione + NADP+ <-> Oxidized glutathione + H+ + NADPH  (cytosol)
   Genes: SPAR56_RS07915
   MetaNetX MNXR2826

5. Gamma-glutamyltransferase, EC 2.3.2.2
   L-cysteinylglycine + L-glutamate -> Reduced glutathione + H2O  (cytosol)
   MetaNetX MNXR31648

Genes: SPAR56_RS11755, SPAR56_RS05185, SPAR56_RS07915

Subsystem: Glutathione metabolism